One subsystem of AGORA2 Staphylococcus epidermidis NIH06004, a genome-scale metabolic model of Staphylococcus epidermidis NIH06004, version 2.01: 178 reactions and 148 genes (part 1 of 2).

- 2-Oxobutanoate [extracellular space] + H+ [extracellular space] <=> 2-Oxobutanoate [cytosol] + H+ [cytosol]. 2-Oxobutanoate transport via proton symport, reversible, no gene assigned.
- Acetaldehyde [extracellular space] <=> Acetaldehyde [cytosol]. Acetaldehyde Reversible Transport, no gene assigned.
- N-acetyl-D-glucosamine [extracellular space] + Phosphoenolpyruvate [cytosol] => N-acetyl-D-glucosamine 6-phosphate(2-) [cytosol] + Pyruvate [cytosol]. N-Acetyl-D-glucosamine transport via PEP:Pyr PTS (EC 2.7.1.69), encoded by HMPREF1389_RS02515 and HMPREF1389_RS02515 and unknown gene and HMPREF1389_RS07045.
- (R)-Acetoin [extracellular space] <=> (R)-Acetoin [cytosol]. R acetoin diffusion, no gene assigned.
- Acetate [extracellular space] <=> Acetate [cytosol]. acetate transporter, no gene assigned.
- Adenosine [extracellular space] + H+ [extracellular space] <=> Adenosine [cytosol] + H+ [cytosol]. Adenosine Transport Cnt3, encoded by HMPREF1389_RS04425.
- Adenosylcobalamin [extracellular space] + ATP [cytosol] + H2O [cytosol] => Adenosylcobalamin [cytosol] + ADP [cytosol] + H+ [cytosol] + phosphate [cytosol]. Adenosylcobalamin transport via ABC system, encoded by 1155134.3.13_55.peg or 1155134.3.1538_55.peg.
- 2-Oxoglutarate [extracellular space] + H+ [extracellular space] <=> 2-Oxoglutarate [cytosol] + H+ [cytosol]. 2-oxoglutarate reversible transport via symport, encoded by HMPREF1389_RS09735.
- L-alanyl-L-aspartate [extracellular space] + ATP [cytosol] + H2O [cytosol] => ADP [cytosol] + L-alanyl-L-aspartate [cytosol] + H+ [cytosol] + phosphate [cytosol]. L-alanyl-L-aspartate transport via ABC system, encoded by HMPREF1389_RS06285 or HMPREF1389_RS06275 or HMPREF1389_RS06280 or HMPREF1389_RS09525 or HMPREF1389_RS06290.
- L-alanyl-L-glutamine [extracellular space] + ATP [cytosol] + H2O [cytosol] => ADP [cytosol] + L-alanyl-L-glutamine [cytosol] + H+ [cytosol] + phosphate [cytosol]. L-alanyl-L-glutamine transport via ABC system, encoded by HMPREF1389_RS06285 or HMPREF1389_RS06275 or HMPREF1389_RS06280 or HMPREF1389_RS09525 or HMPREF1389_RS06290.
- L-alanyl-L-glutamate [extracellular space] + ATP [cytosol] + H2O [cytosol] => ADP [cytosol] + L-alanyl-L-glutamate [cytosol] + H+ [cytosol] + phosphate [cytosol]. L-alanyl-L-glutamate transport via ABC system, encoded by HMPREF1389_RS06285 or HMPREF1389_RS06275 or HMPREF1389_RS06280 or HMPREF1389_RS09525 or HMPREF1389_RS06290.
- L-alanylglycine [extracellular space] + ATP [cytosol] + H2O [cytosol] => ADP [cytosol] + L-alanylglycine [cytosol] + H+ [cytosol] + phosphate [cytosol]. L-alanylglycine transport via ABC system, encoded by HMPREF1389_RS06285 or HMPREF1389_RS06275 or HMPREF1389_RS06280 or HMPREF1389_RS09525 or HMPREF1389_RS06290.
- L-alanyl-L-histidine [extracellular space] + ATP [cytosol] + H2O [cytosol] => ADP [cytosol] + L-alanyl-L-histidine [cytosol] + H+ [cytosol] + phosphate [cytosol]. L-alanyl-L-histidine transport via ABC system, encoded by HMPREF1389_RS06285 or HMPREF1389_RS06275 or HMPREF1389_RS06280 or HMPREF1389_RS09525 or HMPREF1389_RS06290.
- L-alanyl-L-leucine [extracellular space] + ATP [cytosol] + H2O [cytosol] => ADP [cytosol] + L-alanyl-L-leucine [cytosol] + H+ [cytosol] + phosphate [cytosol]. L-alanyl-L-leucine transport via ABC system, encoded by HMPREF1389_RS06285 or HMPREF1389_RS06275 or HMPREF1389_RS06280 or HMPREF1389_RS09525 or HMPREF1389_RS06290.
- L-alanine [extracellular space] <=> L-alanine [cytosol]. Transport of Alanine via Pat4, encoded by 1155134.3.239.peg or 1155134.3.359.peg or 1155134.3.1999.peg.
- L-alanyl-L-threonine [extracellular space] + ATP [cytosol] + H2O [cytosol] => ADP [cytosol] + L-alanyl-L-threonine [cytosol] + H+ [cytosol] + phosphate [cytosol]. L-alanyl-L-threonine transport via ABC system, encoded by HMPREF1389_RS06285 or HMPREF1389_RS06275 or HMPREF1389_RS06280 or HMPREF1389_RS09525 or HMPREF1389_RS06290.
- L-alanine [extracellular space] + H+ [extracellular space] => L-alanine [cytosol] + H+ [cytosol]. L-alanine transport in via proton symport, encoded by HMPREF1389_RS04230.
- Allantoin [extracellular space] + H+ [extracellular space] <=> Allantoin [cytosol] + H+ [cytosol]. Allatoin transport in via proton symport, encoded by HMPREF1389_RS10230 or WP_002456727.1.
- Arbutin [extracellular space] + Phosphoenolpyruvate [cytosol] => Arbutin 6-phosphate [cytosol] + Pyruvate [cytosol]. arbutin transport via PEP:Pyr PTS, encoded by unknown gene and HMPREF1389_RS07045 and unknown genes.
- L-arabinose [extracellular space] + ATP [cytosol] + H2O [cytosol] => ADP [cytosol] + L-arabinose [cytosol] + H+ [cytosol] + phosphate [cytosol]. L-arabinose transport via ABC system (EC 3.6.3.17), encoded by HMPREF1389_RS03910.
- Arsenobetaine [extracellular space] + ATP [cytosol] + H2O [cytosol] => ADP [cytosol] + Arsenobetaine [cytosol] + H+ [cytosol] + phosphate [cytosol]. arsenobetaine transport in via ABC system, encoded by unknown genes and HMPREF1389_RS05460.
- Arsenobetaine [extracellular space] + H+ [extracellular space] <=> Arsenobetaine [cytosol] + H+ [cytosol]. arsenobetaine transport in via proton symport, encoded by HMPREF1389_RS04260 or HMPREF1389_RS09775.
- arsenite [extracellular space] <=> arsenite [cytosol]. arsenite transport via diffusion, encoded by HMPREF1389_RS09265 or HMPREF1389_RS04665 or HMPREF1389_RS04670.
- arsenate [extracellular space] <=> arsenate [cytosol]. Arsenate transport via permease, encoded by HMPREF1389_RS04670 or HMPREF1389_RS09265 or HMPREF1389_RS04665.
- L-aspartate [extracellular space] + H+ [extracellular space] <=> L-aspartate [cytosol] + H+ [cytosol]. L-aspartate reversible transport via proton symport, encoded by HMPREF1389_RS11320.
- ATP [cytosol] + Biotin [extracellular space] + H2O [cytosol] => ADP [cytosol] + Biotin [cytosol] + H+ [cytosol] + phosphate [cytosol]. Biotin transport via ABC system, encoded by 1155134.3.98_16.peg.
- Benzamide [extracellular space] + H+ [extracellular space] <=> Benzamide [cytosol] + H+ [cytosol]. Benzamide transport via proton symport, no gene assigned.
- benzoate [cytosol] => benzoate [extracellular space]. beta-glucuronidase reaction product export Benzoate, no gene assigned.
- calcium(2+) [extracellular space] + H+ [cytosol] => calcium(2+) [cytosol] + H+ [extracellular space]. Calcium transport via proton antiport, irreversible, no gene assigned.
- ATP [cytosol] + Cadmium [cytosol] + H2O [cytosol] => ADP [cytosol] + Cadmium [extracellular space] + H+ [cytosol] + phosphate [cytosol]. cadmium transport out via ABC system (EC 3.6.3.3, 3.6.3.46), encoded by HMPREF1389_RS10185 or HMPREF1389_RS00450 or HMPREF1389_RS09230 or HMPREF1389_RS10180.
- Cadmium [cytosol] + H+ [extracellular space] + potassium [extracellular space] <=> Cadmium [extracellular space] + H+ [cytosol] + potassium [cytosol]. cadmium transport out via antiport, reversible, encoded by HMPREF1389_RS00435.
- potassium [extracellular space] <=> potassium [cytosol]. potassium transport via uniport reversible (facilitated diffusion), no gene assigned.
- H+ [extracellular space] + potassium [cytosol] => H+ [cytosol] + potassium [extracellular space]. potassium proton antiporter irreversible, encoded by HMPREF1389_RS07065.
- ATP [cytosol] + H2O [cytosol] + potassium [extracellular space] => ADP [cytosol] + H+ [extracellular space] + potassium [cytosol] + phosphate [cytosol]. H+/K+ Gastric/Non-Gastric P-ATPase And ABC ATPase (EC 3.6.3.10, 3.6.3.12), encoded by HMPREF1389_RS09050 or HMPREF1389_RS09045 or HMPREF1389_RS09055.
- potassium [cytosol] + Ammonium [extracellular space] => potassium [extracellular space] + Ammonium [cytosol]. ammonium transport out via K+ antiport, encoded by HMPREF1389_RS01755.
- H+ [extracellular space] + potassium [extracellular space] + Zinc [cytosol] <=> H+ [cytosol] + potassium [cytosol] + Zinc [extracellular space]. Zinc transport out via antiport, encoded by HMPREF1389_RS00435.
- ATP [cytosol] + H2O [cytosol] + Zinc [extracellular space] => ADP [cytosol] + H+ [cytosol] + phosphate [cytosol] + Zinc [cytosol]. zinc transport via ABC system (EC 3.6.3.5), encoded by HMPREF1389_RS03285 and (HMPREF1389_RS09475 or HMPREF1389_RS10865) and HMPREF1389_RS03290.
- ATP [cytosol] + L-cysteinylglycine [extracellular space] + H2O [cytosol] => ADP [cytosol] + L-cysteinylglycine [cytosol] + H+ [cytosol] + phosphate [cytosol]. L-cysteinylglycine transport via ABC system, encoded by HMPREF1389_RS06285 or HMPREF1389_RS06275 or HMPREF1389_RS06280 or HMPREF1389_RS09525 or HMPREF1389_RS06290.
- ATP [cytosol] + Choline [extracellular space] + H2O [cytosol] => ADP [cytosol] + Choline [cytosol] + H+ [cytosol] + phosphate [cytosol]. choline transport via ABC system, encoded by ((HMPREF1389_RS11075 or HMPREF1389_RS09595) and (HMPREF1389_RS11085 or HMPREF1389_RS09605) and (HMPREF1389_RS09600 or HMPREF1389_RS11080) and (HMPREF1389_RS09610 or HMPREF1389_RS11090)) or HMPREF1389_RS05465.
- Choline [extracellular space] + H+ [extracellular space] <=> Choline [cytosol] + H+ [cytosol]. choline transport via proton symport, reversible, encoded by HMPREF1389_RS10400.
- ATP [cytosol] + Choline sulfate [extracellular space] + H2O [cytosol] => ADP [cytosol] + Choline sulfate [cytosol] + H+ [cytosol] + phosphate [cytosol]. Choline ABC transport, encoded by (HMPREF1389_RS11090 or HMPREF1389_RS09610) and (HMPREF1389_RS09600 or HMPREF1389_RS11080) and (HMPREF1389_RS11085 or HMPREF1389_RS09605) and (HMPREF1389_RS11075 or HMPREF1389_RS09595).
- CO2 [extracellular space] <=> CO2 [cytosol]. CO2 Transporter via Diffusion, no gene assigned.
- Co2+ [cytosol] <=> Co2+ [extracellular space]. cobalt transport in/out via permease (no H+), encoded by HMPREF1389_RS11490 or HMPREF1389_RS11350.
- ATP [cytosol] + L-Carnitine [extracellular space] + H2O [cytosol] => ADP [cytosol] + L-Carnitine [cytosol] + H+ [cytosol] + phosphate [cytosol]. L-carnitine transport via ABC system, encoded by (HMPREF1389_RS11090 or HMPREF1389_RS09610) and (HMPREF1389_RS09600 or HMPREF1389_RS11080) and (HMPREF1389_RS09595 or HMPREF1389_RS11075) and (HMPREF1389_RS11085 or HMPREF1389_RS09605).
- cytosine [extracellular space] + H+ [extracellular space] => cytosine [cytosol] + H+ [cytosol]. cytosine transport in via proton symport, encoded by HMPREF1389_RS10230.
- ATP [cytosol] + crotonobetaine [extracellular space] + H2O [cytosol] => ADP [cytosol] + crotonobetaine [cytosol] + H+ [cytosol] + phosphate [cytosol]. Crotono-betaine ABC transport, encoded by unknown genes and HMPREF1389_RS05460.
- L-cysteine [extracellular space] + H+ [extracellular space] <=> L-cysteine [cytosol] + H+ [cytosol]. L-cysteine reversible transport via proton symport, no gene assigned.
- Cytidine [extracellular space] + H+ [extracellular space] <=> Cytidine [cytosol] + H+ [cytosol]. Cytidine Transport in via Proton Symport, Reversible, encoded by HMPREF1389_RS04425.
- Diacetyl [cytosol] + H+ [extracellular space] => Diacetyl [extracellular space] + H+ [cytosol]. diacetyl transport out via proton antiport, no gene assigned.
- 2-deoxyadenosine [extracellular space] + H+ [extracellular space] <=> 2-deoxyadenosine [cytosol] + H+ [cytosol]. deoxyadenosine transport in via proton symport reversible, encoded by HMPREF1389_RS04425 and unknown gene.
- D-alanine [extracellular space] + H+ [extracellular space] <=> D-alanine [cytosol] + H+ [cytosol]. D-Alanine Transport via Proton Symport, encoded by (HMPREF1389_RS02660 or HMPREF1389_RS11140 or HMPREF1389_RS10575 or WP_001830761.1) or HMPREF1389_RS04230 or (unknown gene and (HMPREF1389_RS02660 or HMPREF1389_RS11140 or HMPREF1389_RS10575 or WP_001830761.1)).
- Deoxycytidine [extracellular space] + H+ [extracellular space] <=> Deoxycytidine [cytosol] + H+ [cytosol]. deoxycytidine transport in via proton symport reversible, encoded by HMPREF1389_RS04425.
- ATP [cytosol] + Dextrin [extracellular space] + H2O [cytosol] => ADP [cytosol] + Dextrin [cytosol] + H+ [cytosol] + phosphate [cytosol]. Dextrin uptake via ABC transporter, no gene assigned.
- ATP [cytosol] + Gemcitabine [extracellular space] + H2O [cytosol] => ADP [cytosol] + Gemcitabine [cytosol] + H+ [cytosol] + phosphate [cytosol]. Gemcitabine (2,2-difluorodeoxycytidine) Purine nucleoside ABC transporter, no gene assigned.
- 2,2-Difluorodeoxyuridine [cytosol] => 2,2-Difluorodeoxyuridine [extracellular space]. 2,2-Difluorodeoxyuridine export, no gene assigned.
- Deoxyguanosine [extracellular space] + H+ [extracellular space] => Deoxyguanosine [cytosol] + H+ [cytosol]. deoxyguanosine transport in via proton symport, encoded by HMPREF1389_RS04425.
- Deoxyinosine [extracellular space] + H+ [extracellular space] => Deoxyinosine [cytosol] + H+ [cytosol]. deoxyinosine transport in via proton symport, encoded by HMPREF1389_RS04425.
- ATP [cytosol] + 2-deoxy-D-ribose [extracellular space] + H2O [cytosol] => ADP [cytosol] + 2-deoxy-D-ribose [cytosol] + H+ [cytosol] + phosphate [cytosol]. Deoxyribose transport via ABC system, encoded by HMPREF1389_RS10780 and unknown genes.
- H+ [extracellular space] + D-serine [extracellular space] <=> H+ [cytosol] + D-serine [cytosol]. d_Serine transport via proton symport, encoded by HMPREF1389_RS02660 or HMPREF1389_RS11140 or HMPREF1389_RS10575 or WP_001830761.1.
- Deoxyuridine [extracellular space] + H+ [extracellular space] => Deoxyuridine [cytosol] + H+ [cytosol]. deoxyuridine transport in via proton symport, encoded by HMPREF1389_RS04425.
- H+ [extracellular space] + D-lactate [extracellular space] <=> H+ [cytosol] + D-lactate [cytosol]. D-Lactate Transport via Proton Symport, no gene assigned.
- Ethanol [extracellular space] + H+ [extracellular space] <=> Ethanol [cytosol] + H+ [cytosol]. ethanol reversible transport via proton symport, no gene assigned.
- L-Fucose 1-phosphate [extracellular space] + 2 phosphate [cytosol] <=> L-Fucose 1-phosphate [cytosol] + 2 phosphate [extracellular space]. Fucose 1-phosphate transport via phosphate antiport, encoded by HMPREF1389_RS09365.
- ATP [cytosol] + Fe2+ [extracellular space] + H2O [cytosol] => ADP [cytosol] + Fe2+ [cytosol] + H+ [cytosol] + phosphate [cytosol]. iron (II) transport via ABC system, encoded by HMPREF1389_RS09465 or (WP_002456696.1 or HMPREF1389_RS10650).
- ATP [cytosol] + Fe3+ [extracellular space] + H2O [cytosol] => ADP [cytosol] + Fe3+ [cytosol] + H+ [cytosol] + phosphate [cytosol]. iron (III) transport via ABC system (EC 3.6.3.30), no gene assigned.
- ATP [cytosol] + Ferrichrome [extracellular space] + H2O [cytosol] => ADP [cytosol] + Ferrichrome [cytosol] + H+ [cytosol] + phosphate [cytosol]. Ferrichrome transport via ABC module, encoded by ((HMPREF1389_RS05525 or HMPREF1389_RS05530) and HMPREF1389_RS05535 and HMPREF1389_RS05540) or (HMPREF1389_RS12220 and HMPREF1389_RS12225) or HMPREF1389_RS12215.
- ATP [cytosol] + 2 Citrate [extracellular space] + Fe3+ [extracellular space] + H2O [cytosol] => ADP [cytosol] + 2 Citrate [cytosol] + Fe3+ [cytosol] + H+ [cytosol] + phosphate [cytosol]. iron (III) dicitrate transport via ABC system, encoded by HMPREF1389_RS04920.
- Formate [extracellular space] + H+ [extracellular space] <=> Formate [cytosol] + H+ [cytosol]. formate transport in via proton symport, encoded by HMPREF1389_RS11225.
- D-Fructose [extracellular space] + Phosphoenolpyruvate [cytosol] => D-Fructose 1-phosphate [cytosol] + Pyruvate [cytosol]. D-fructose transport via PEP:Pyr PTS, encoded by HMPREF1389_RS05330 and HMPREF1389_RS05330 and unknown gene and HMPREF1389_RS07045 and HMPREF1389_RS05330.
- D-Glucose 6-phosphate [extracellular space] + 2 phosphate [cytosol] => D-Glucose 6-phosphate [cytosol] + 2 phosphate [extracellular space]. Glucose-6-phosphate transport via phosphate antiport, encoded by HMPREF1389_RS09365.
- galactitol [extracellular space] + Phosphoenolpyruvate [cytosol] => Galactitol 1-phosphate [cytosol] + Pyruvate [cytosol]. Galactitol transport via PEP:Pyr PTS, encoded by unknown genes and HMPREF1389_RS07045.
- D-Glucosamine [extracellular space] + Phosphoenolpyruvate [cytosol] => D-Glucosamine 6-phosphate [cytosol] + Pyruvate [cytosol]. D-glucosamine transport via PEP:Pyr PTS, encoded by unknown gene and HMPREF1389_RS07045.
- ATP [cytosol] + gamma-butyrobetaine [extracellular space] + H2O [cytosol] => ADP [cytosol] + gamma-butyrobetaine [cytosol] + H+ [cytosol] + phosphate [cytosol]. gbbtn[c] ABC transport, encoded by unknown genes and HMPREF1389_RS05460.
- glycolaldehyde [extracellular space] <=> glycolaldehyde [cytosol]. Glycoaldehydye reversible transport, no gene assigned.
- D-gluconate [extracellular space] + H+ [extracellular space] <=> D-gluconate [cytosol] + H+ [cytosol]. D-gluconate transport via proton symport, reversible, encoded by HMPREF1389_RS10960.
- ATP [cytosol] + D-glucose [extracellular space] + H2O [cytosol] => ADP [cytosol] + D-glucose [cytosol] + H+ [cytosol] + phosphate [cytosol]. D-glucose transport via ABC system (EC 3.6.3.17), encoded by HMPREF1389_RS03910.
- D-glucose [extracellular space] + Phosphoenolpyruvate [cytosol] => D-Glucose 6-phosphate [cytosol] + Pyruvate [cytosol]. D-glucose transport via PEP:Pyr PTS, encoded by (HMPREF1389_RS10710 and (HMPREF1389_RS10710 or HMPREF1389_RS03880) and HMPREF1389_RS10710) or (HMPREF1389_RS10710 and unknown gene and HMPREF1389_RS10710 and HMPREF1389_RS07045 and (HMPREF1389_RS10710 or HMPREF1389_RS03880)).
- ATP [cytosol] + L-glutamine [extracellular space] + H2O [cytosol] => ADP [cytosol] + L-glutamine [cytosol] + H+ [cytosol] + phosphate [cytosol]. L-glutamine transport via ABC system (EC 3.6.3.21), encoded by 1155134.3.2122_24.peg.
- ATP [cytosol] + L-glutamate [extracellular space] + H2O [cytosol] => ADP [cytosol] + L-glutamate [cytosol] + H+ [cytosol] + phosphate [cytosol]. L-glutamate transport via ABC system (EC 3.6.3.21), encoded by HMPREF1389_RS02000.
- L-glutamate [extracellular space] + H+ [extracellular space] <=> L-glutamate [cytosol] + H+ [cytosol]. L-glutamate transport via proton symport, reversible, encoded by HMPREF1389_RS11320.
- ATP [cytosol] + Glycyl-L-asparagine [extracellular space] + H2O [cytosol] => ADP [cytosol] + Glycyl-L-asparagine [cytosol] + H+ [cytosol] + phosphate [cytosol]. Glycyl-L-asparagine transport via ABC system, encoded by HMPREF1389_RS06285 or HMPREF1389_RS06275 or HMPREF1389_RS06280 or HMPREF1389_RS09525 or HMPREF1389_RS06290.
- ATP [cytosol] + Glycyl-L-aspartate [extracellular space] + H2O [cytosol] => ADP [cytosol] + Glycyl-L-aspartate [cytosol] + H+ [cytosol] + phosphate [cytosol]. Glycyl-L-aspartate transport via ABC system, encoded by HMPREF1389_RS06285 or HMPREF1389_RS06275 or HMPREF1389_RS06280 or HMPREF1389_RS09525 or HMPREF1389_RS06290.
- ATP [cytosol] + glycine betaine [extracellular space] + H2O [cytosol] => ADP [cytosol] + glycine betaine [cytosol] + H+ [cytosol] + phosphate [cytosol]. Glycine betaine transport via ABC system, encoded by (unknown gene and HMPREF1389_RS05460 and unknown gene) or HMPREF1389_RS05460.
- glycine betaine [extracellular space] + H+ [extracellular space] <=> glycine betaine [cytosol] + H+ [cytosol]. Glycine betaine transport via proton symport, reversible, encoded by HMPREF1389_RS04260 or HMPREF1389_RS09775.
- Glycerol 3-phosphate [extracellular space] + H+ [extracellular space] => Glycerol 3-phosphate [cytosol] + H+ [cytosol]. glycerol-3-phosphate transport in via proton symport irreversible, encoded by WP_002469547.1 or HMPREF1389_RS10945.
- ATP [cytosol] + Gly-Cys [extracellular space] + H2O [cytosol] => ADP [cytosol] + Gly-Cys [cytosol] + H+ [cytosol] + phosphate [cytosol]. Gly-Cys ABC transporter, encoded by HMPREF1389_RS06285 or HMPREF1389_RS06275 or HMPREF1389_RS06280 or HMPREF1389_RS09525 or HMPREF1389_RS06290.
- Glycerol [cytosol] <=> Glycerol [extracellular space]. Glycerol Transport via Channel, encoded by HMPREF1389_RS08000.
- ATP [cytosol] + Glycyl-L-glutamine [extracellular space] + H2O [cytosol] => ADP [cytosol] + Glycyl-L-glutamine [cytosol] + H+ [cytosol] + phosphate [cytosol]. Glycyl-L-glutamine transport via ABC system, encoded by HMPREF1389_RS06285 or HMPREF1389_RS06275 or HMPREF1389_RS06280 or HMPREF1389_RS09525 or HMPREF1389_RS06290.

Subsystem: Transport, extracellular